A KEGG organism pathway
Organism: Halothiobacillus diazotrophicus (Prokaryotes > Bacteria > other Gammaproteobacteria > Halothiobacillus)
Derived from the reference map by orthology, which does not show that the pathway is active here.

[Reaction sequence 1 (genes listed for only part of it)]
(1) CO2 + D-Ribulose 1,5-bisphosphate <=> 3-Phospho-D-glycerate. D-Ribulose 1,5-bisphosphate + CO2 + H2O <=> 2 3-Phospho-D-glycerate (R00024, EC 4.1.1.39). Catalysed by ribulose-bisphosphate carboxylase large chain: A9404_06235, A9404_06275; ribulose-bisphosphate carboxylase small chain: A9404_06280.
(2) 3-Phospho-D-glycerate <=> 3-Phospho-D-glyceroyl phosphate. ATP + 3-Phospho-D-glycerate <=> ADP + 3-Phospho-D-glyceroyl phosphate (R01512, EC 2.7.2.3). Catalysed by phosphoglycerate kinase: A9404_07170.
(3) 3-Phospho-D-glyceroyl phosphate <=> D-Glyceraldehyde 3-phosphate. D-Glyceraldehyde 3-phosphate + Orthophosphate + NAD+ <=> 3-Phospho-D-glyceroyl phosphate + NADH + H+ (R01061, EC 1.2.1.12). Catalysed by glyceraldehyde 3-phosphate dehydrogenase (phosphorylating): A9404_07175.
(4) D-Glyceraldehyde 3-phosphate <=> Glycerone phosphate (R01015, EC 5.3.1.1). Catalysed by triosephosphate isomerase (TIM): A9404_07065.
(5) D-Glyceraldehyde 3-phosphate + Glycerone phosphate <=> D-Fructose 1,6-bisphosphate. D-Fructose 1,6-bisphosphate <=> Glycerone phosphate + D-Glyceraldehyde 3-phosphate (R01068, EC 4.1.2.13). Catalysed by fructose-bisphosphate aldolase, class II: A9404_07160.
(6) D-Fructose 1,6-bisphosphate <=> D-Fructose 6-phosphate. D-Fructose 1,6-bisphosphate + H2O <=> D-Fructose 6-phosphate + Orthophosphate (R00762, EC 3.1.3.11). Catalysed by fructose-1,6-bisphosphatase I: A9404_07335.
(7) D-Fructose 6-phosphate + D-Glyceraldehyde 3-phosphate <=> D-Erythrose 4-phosphate + D-Xylulose 5-phosphate (R01067, EC 2.2.1.1). Catalysed by transketolase: A9404_07180.
(8) D-Erythrose 4-phosphate + Glycerone phosphate <=> Sedoheptulose 1,7-bisphosphate. Sedoheptulose 1,7-bisphosphate <=> Glycerone phosphate + D-Erythrose 4-phosphate (R01829, EC 4.1.2.13). Catalysed by fructose-bisphosphate aldolase, class II: A9404_07160.
(9) From the product of step 7: D-Erythrose 4-phosphate + D-Fructose 6-phosphate <=> Sedoheptulose 7-phosphate + D-Glyceraldehyde 3-phosphate. Sedoheptulose 7-phosphate + D-Glyceraldehyde 3-phosphate <=> D-Erythrose 4-phosphate + D-Fructose 6-phosphate (R08575, EC 2.2.1.2). Catalysed by transaldolase: A9404_08410.
(10) From the product of step 8: Sedoheptulose 1,7-bisphosphate <=> Sedoheptulose 7-phosphate. Reaction R01845. No gene is listed for this step.
(11) Sedoheptulose 7-phosphate + D-Glyceraldehyde 3-phosphate <=> D-Ribose 5-phosphate + D-Xylulose 5-phosphate (R01641, EC 2.2.1.1). Catalysed by transketolase: A9404_07180.
(12) D-Ribose 5-phosphate <=> D-Ribulose 5-phosphate (R01056, EC 5.3.1.6). Catalysed by ribose 5-phosphate isomerase A: A9404_03755.
(13) From the product of step 11: D-Xylulose 5-phosphate <=> D-Ribulose 5-phosphate. D-Ribulose 5-phosphate <=> D-Xylulose 5-phosphate (R01529, EC 5.1.3.1). Catalysed by ribulose-phosphate 3-epimerase: A9404_09970.
(14) D-Ribulose 5-phosphate <=> D-Ribulose 1,5-bisphosphate. ATP + D-Ribulose 5-phosphate <=> ADP + D-Ribulose 1,5-bisphosphate (R01523, EC 2.7.1.19). Catalysed by phosphoribulokinase: A9404_05485.

[Reaction sequence 2]
(1) beta-D-Glucose 6-phosphate <=> D-Glucono-1,5-lactone 6-phosphate. beta-D-Glucose 6-phosphate + NADP+ <=> D-Glucono-1,5-lactone 6-phosphate + NADPH + H+ (R02736, EC 1.1.1.363, 1.1.1.49). Catalysed by glucose-6-phosphate 1-dehydrogenase: A9404_01270. Alternatively: beta-D-Glucose 6-phosphate + NAD+ <=> D-Glucono-1,5-lactone 6-phosphate + NADH + H+ (R10907, EC 1.1.1.363). Catalysed by glucose-6-phosphate 1-dehydrogenase: A9404_01270.
(2) D-Glucono-1,5-lactone 6-phosphate <=> 6-Phospho-D-gluconate. D-Glucono-1,5-lactone 6-phosphate + H2O <=> 6-Phospho-D-gluconate (R02035, EC 3.1.1.31). Catalysed by 6-phosphogluconolactonase: A9404_06050.
(3) 6-Phospho-D-gluconate <=> D-Ribulose 5-phosphate. 6-Phospho-D-gluconate + NADP+ <=> D-Ribulose 5-phosphate + CO2 + NADPH + H+ (R01528, EC 1.1.1.44). Catalysed by 6-phosphogluconate dehydrogenase: A9404_01265. Alternatively: 6-Phospho-D-gluconate + NAD+ <=> D-Ribulose 5-phosphate + CO2 + NADH + H+ (R10221, EC 1.1.1.343). Catalysed by 6-phosphogluconate dehydrogenase: A9404_01265.
(4) D-Ribulose 5-phosphate <=> D-Xylulose 5-phosphate. Reaction R01529 (A9404_09970), as in step 13 of reaction sequence 1.
(5) From the product of step 3: D-Ribulose 5-phosphate <=> D-Ribose 5-phosphate. Reaction R01056 (A9404_03755), as in step 12 of reaction sequence 1.
(6) D-Ribose 5-phosphate + D-Xylulose 5-phosphate <=> Sedoheptulose 7-phosphate + D-Glyceraldehyde 3-phosphate. Reaction R01641 (A9404_07180), as in step 11 of reaction sequence 1.
(7) Sedoheptulose 7-phosphate + D-Glyceraldehyde 3-phosphate <=> D-Erythrose 4-phosphate + D-Fructose 6-phosphate. Reaction R08575 (A9404_08410), as in step 9 of reaction sequence 1.
(8) D-Erythrose 4-phosphate + D-Xylulose 5-phosphate <=> D-Fructose 6-phosphate + D-Glyceraldehyde 3-phosphate. Reaction R01067 (A9404_07180), as in step 7 of reaction sequence 1.
(9) D-Fructose 6-phosphate <=> alpha-D-Glucose 6-phosphate. alpha-D-Glucose 6-phosphate <=> D-Fructose 6-phosphate (R13199, EC 5.3.1.9). Catalysed by glucose-6-phosphate isomerase: A9404_01275.
(10) alpha-D-Glucose 6-phosphate <=> beta-D-Glucose 6-phosphate (R02739, EC 5.1.3.15, 5.3.1.9). Catalysed by glucose-6-phosphate 1-epimerase: A9404_07320; glucose-6-phosphate isomerase: A9404_01275.

[Reaction sequence 3]
(1) L-Aspartate <=> 4-Phospho-L-aspartate. ATP + L-Aspartate <=> ADP + 4-Phospho-L-aspartate (R00480, EC 2.7.2.4). Catalysed by aspartate kinase: A9404_10735.
(2) 4-Phospho-L-aspartate <=> L-Aspartate 4-semialdehyde. L-Aspartate 4-semialdehyde + Orthophosphate + NADP+ <=> 4-Phospho-L-aspartate + NADPH + H+ (R02291, EC 1.2.1.11). Catalysed by aspartate-semialdehyde dehydrogenase: A9404_02980.
(3) L-Aspartate 4-semialdehyde <=> L-2,4-Diaminobutanoate. L-Glutamate + L-Aspartate 4-semialdehyde <=> 2-Oxoglutarate + L-2,4-Diaminobutanoate (R06977, EC 2.6.1.76). Catalysed by diaminobutyrate-2-oxoglutarate transaminase: A9404_05380, A9404_12940.
(4) L-2,4-Diaminobutanoate <=> N(gamma)-Acetyldiaminobutyrate. L-2,4-Diaminobutanoate + Acetyl-CoA <=> N(gamma)-Acetyldiaminobutyrate + CoA (R06978, EC 2.3.1.178). Catalysed by L-2,4-diaminobutyric acid acetyltransferase: A9404_12945.
(5) N(gamma)-Acetyldiaminobutyrate <=> Ectoine. N(gamma)-Acetyldiaminobutyrate <=> H2O + Ectoine (R06979, EC 4.2.1.108). Catalysed by L-ectoine synthase: ectC (A9404_12935).

[Reaction sequence 4]
(1) Nitrate <=> Nitrite. Nitrite + Acceptor + H2O <=> Nitrate + Reduced acceptor (R00798, EC 1.7.99.-). Catalysed by assimilatory nitrate reductase catalytic subunit: A9404_00170.
(2) Nitrite <=> Ammonia. Ammonia + 3 NAD+ + 2 H2O <=> Nitrite + 3 NADH + 3 H+ (R00787, EC 1.7.1.4). Catalysed by nitrite reductase [NAD(P)H] small subunit: A9404_00175; nitrite reductase [NAD(P)H] large subunit: A9404_00180. Alternatively: Ammonia + 3 NADP+ + 2 H2O <=> Nitrite + 3 NADPH + 3 H+ (R00789, EC 1.7.1.4). Catalysed by nitrite reductase [NAD(P)H] small subunit: A9404_00175; nitrite reductase [NAD(P)H] large subunit: A9404_00180.

[Reaction sequence 5 (genes listed for only part of it)]
(1) Acetyl-CoA <=> Pyruvate. Reaction R01196 or R10866. No gene is listed for this step.
(2) Pyruvate <=> Phosphoenolpyruvate. ATP + Pyruvate + H2O <=> AMP + Phosphoenolpyruvate + Orthophosphate (R00199, EC 2.7.9.2). Catalysed by pyruvate, water dikinase: A9404_06475.
(3) Phosphoenolpyruvate <=> Oxaloacetate. Orthophosphate + Oxaloacetate <=> H2O + Phosphoenolpyruvate + CO2 (R00345, EC 4.1.1.31). Catalysed by phosphoenolpyruvate carboxylase: A9404_01260.
(4) Oxaloacetate <=> (S)-Malate. Reaction R00342. No gene is listed for this step.
(5) (S)-Malate <=> Fumarate. (S)-Malate <=> Fumarate + H2O (R01082, EC 4.2.1.2). Catalysed by fumarate hydratase, class II: aspA (A9404_00760).
(6) Fumarate <=> Succinate. Quinone + Succinate <=> Hydroquinone + Fumarate (R02164, EC 1.3.5.1). Catalysed by succinate dehydrogenase flavoprotein subunit: A9404_08850; succinate dehydrogenase iron-sulfur subunit: A9404_08845; succinate dehydrogenase cytochrome b subunit: A9404_08860; succinate dehydrogenase membrane anchor subunit: A9404_08855.
(7) Succinate <=> Succinyl-CoA. ATP + Succinate + CoA <=> ADP + Orthophosphate + Succinyl-CoA (R00405, EC 6.2.1.5). Catalysed by succinyl-CoA synthetase alpha subunit: A9404_07235; succinyl-CoA synthetase beta subunit: A9404_07230.
(8) Succinyl-CoA <=> 2-Oxoglutarate. Reaction R01197. No gene is listed for this step.
(9) 2-Oxoglutarate <=> Isocitrate. Isocitrate + NADP+ <=> 2-Oxoglutarate + CO2 + NADPH + H+ (R00267, EC 1.1.1.42). Catalysed by isocitrate dehydrogenase: A9404_06885.
(10) Isocitrate <=> cis-Aconitate. Isocitrate <=> cis-Aconitate + H2O (R01900, EC 4.2.1.3). Catalysed by aconitate hydratase 2 / 2-methylisocitrate dehydratase: A9404_02855.
(11) cis-Aconitate <=> Citrate. Citrate <=> cis-Aconitate + H2O (R01325, EC 4.2.1.3). Catalysed by aconitate hydratase 2 / 2-methylisocitrate dehydratase: A9404_02855.
(12) Citrate <=> (3S)-Citryl-CoA. Reaction R01322. No gene is listed for this step.
(13) (3S)-Citryl-CoA <=> Oxaloacetate + Acetyl-CoA. Reaction R00354. No gene is listed for this step.

[Further reactions]
  Acetyl-CoA <=> Malonyl-CoA. ATP + Acetyl-CoA + HCO3- <=> ADP + Orthophosphate + Malonyl-CoA (R00742, EC 6.4.1.2). Catalysed by acetyl-CoA carboxylase, biotin carboxylase subunit: A9404_04940; acetyl-CoA carboxylase carboxyl transferase subunit alpha: A9404_04470; acetyl-CoA carboxylase carboxyl transferase subunit beta: A9404_03030; acetyl-CoA carboxylase biotin carboxyl carrier protein: A9404_04935.
  2-Hydroxymuconate <=> gamma-Oxalocrotonate (R03966, EC 5.3.2.6). Catalysed by 4-oxalocrotonate tautomerase: A9404_11800.
  2-Hydroxy-5-methyl-cis,cis-muconate <=> 2-Oxo-5-methyl-cis-muconate (R05389, EC 5.3.2.6). Catalysed by 4-oxalocrotonate tautomerase: A9404_11800.
  Oxaloacetate + Acetyl-CoA <=> Citrate. Citrate + CoA <=> Acetyl-CoA + H2O + Oxaloacetate (R00351, EC 2.3.3.5). Catalysed by 2-methylcitrate synthase: A9404_07460.
  Isocitrate <=> Oxalosuccinate. Isocitrate + NADP+ <=> Oxalosuccinate + NADPH + H+ (R01899, EC 1.1.1.42). Catalysed by isocitrate dehydrogenase: A9404_06885.
  Oxalosuccinate <=> 2-Oxoglutarate. Oxalosuccinate <=> 2-Oxoglutarate + CO2 (R00268, EC 1.1.1.42). Catalysed by isocitrate dehydrogenase: A9404_06885.
  2-Oxoglutarate <=> L-Glutamate. L-Glutamate + NADP+ + H2O <=> 2-Oxoglutarate + Ammonia + NADPH + H+ (R00248, EC 1.4.1.13). Catalysed by glutamate synthase (NADPH) large chain: A9404_07595; glutamate synthase (NADPH) small chain: A9404_06735.
  5-Oxopentanoate <=> Glutarate. 5-Oxopentanoate + NAD+ + H2O <=> Glutarate + NADH + H+ (R02401, EC 1.2.1.20). Catalysed by succinate-semialdehyde dehydrogenase / glutarate-semialdehyde dehydrogenase: A9404_05390, gabD (A9404_08910).
  Glycine <=> L-Serine. 5,10-Methylenetetrahydrofolate + Glycine + H2O <=> Tetrahydrofolate + L-Serine (R00945, EC 2.1.2.1). Catalysed by glycine hydroxymethyltransferase: glyA (A9404_06540).
  D-Glycerate <=> 2-Phospho-D-glycerate. D-Glycerate + ATP <=> 2-Phospho-D-glycerate + ADP (R08572, EC 2.7.1.165). Catalysed by glycerate 2-kinase: A9404_04300.
  2-Phospho-D-glycerate <=> Phosphoenolpyruvate. 2-Phospho-D-glycerate <=> Phosphoenolpyruvate + H2O (R00658, EC 4.2.1.11). Catalysed by enolase 1/2/3: A9404_00675.
  trans-Cinnamate <=> cis-3-(3-Carboxyethenyl)-3,5-cyclohexadiene-1,2-diol. trans-Cinnamate + Oxygen + NADH + H+ <=> cis-3-(3-Carboxyethenyl)-3,5-cyclohexadiene-1,2-diol + NAD+ (R06783, EC 1.14.12.19). Catalysed by 3-phenylpropionate/trans-cinnamate dioxygenase ferredoxin component: A9404_02060.
  Acetate <=> Acetyl phosphate. ATP + Acetate <=> ADP + Acetyl phosphate (R00315, EC 2.7.2.1). Catalysed by acetate kinase: A9404_05280.
  Acetate <=> Acetyl-CoA. ATP + Acetate + CoA <=> AMP + Diphosphate + Acetyl-CoA (R00235, EC 6.2.1.1). Catalysed by acetyl-CoA synthetase: A9404_10865.
  10-Formyltetrahydrofolate <=> 5,10-Methenyltetrahydrofolate. 5,10-Methenyltetrahydrofolate + H2O <=> 10-Formyltetrahydrofolate + H+ (R01655, EC 3.5.4.9). Catalysed by methylenetetrahydrofolate dehydrogenase (NADP+) / methenyltetrahydrofolate cyclohydrolase: A9404_11205.
  5,10-Methenyltetrahydrofolate <=> 5,10-Methylenetetrahydrofolate. 5,10-Methylenetetrahydrofolate + NADP+ <=> 5,10-Methenyltetrahydrofolate + NADPH (R01220, EC 1.5.1.5). Catalysed by methylenetetrahydrofolate dehydrogenase (NADP+) / methenyltetrahydrofolate cyclohydrolase: A9404_11205.
  5,10-Methylenetetrahydrofolate <=> 5-Methyltetrahydrofolate. 5-Methyltetrahydrofolate + NAD+ <=> 5,10-Methylenetetrahydrofolate + NADH + H+ (R07168, EC 1.5.1.54). Catalysed by methylenetetrahydrofolate reductase (NADH): A9404_07205.
  3-Oxopropanoate <=> Acetyl-CoA. 3-Oxopropanoate + CoA + NAD+ <=> Acetyl-CoA + CO2 + NADH + H+ (R00705, EC 1.2.1.18, 1.2.1.27). Catalysed by malonate-semialdehyde dehydrogenase (acetylating) / methylmalonate-semialdehyde dehydrogenase: A9404_08880.
  3-Oxopropanoate <=> Acetyl-CoA. 3-Oxopropanoate + CoA + NADP+ <=> Acetyl-CoA + CO2 + NADPH + H+ (R00706, EC 1.2.1.18). Catalysed by malonate-semialdehyde dehydrogenase (acetylating) / methylmalonate-semialdehyde dehydrogenase: A9404_08880.
  D-Fructose 6-phosphate <=> D-Fructose 1,6-bisphosphate. ATP + D-Fructose 6-phosphate <=> ADP + D-Fructose 1,6-bisphosphate (R00756, EC 2.7.1.11). Catalysed by ATP-dependent phosphofructokinase / diphosphate-dependent phosphofructokinase: A9404_07330.
  (S)-Malate <=> Pyruvate + CO2. (S)-Malate + NADP+ <=> Pyruvate + CO2 + NADPH + H+ (R00216, EC 1.1.1.40). Catalysed by malate dehydrogenase (oxaloacetate-decarboxylating)(NADP+): A9404_10190.
  Toluene <=> Benzyl alcohol. Benzyl alcohol + 2 Oxidized ferredoxin + H2O <=> Toluene + Oxygen + 2 Reduced ferredoxin + 2 H+ (R02550, EC 1.14.15.26, 1.14.13.-). Catalysed by toluene monooxygenase system ferredoxin subunit: A9404_01470.
  Thiosulfate <=> Tetrathionate. 2 Thiosulfate + 2 Ferricytochrome c <=> Tetrathionate + 2 Ferrocytochrome c (R00029, EC 1.8.2.2). Catalysed by thiosulfate dehydrogenase: A9404_01070.
  Thiosulfate <=> Sulfate. Thiosulfate + 5 H2O + 8 Ferricytochrome c <=> 2 Sulfate + 8 Ferrocytochrome c + 10 H+ (R10151). Catalysed by L-cysteine S-thiosulfotransferase: A9404_05555; L-cysteine S-thiosulfotransferase: A9404_05550; S-sulfosulfanyl-L-cysteine sulfohydrolase: A9404_05595; sulfane dehydrogenase subunit SoxC: A9404_12910; sulfur-oxidizing protein SoxY: A9404_10105; sulfur-oxidizing protein SoxZ: A9404_10100; S-disulfanyl-L-cysteine oxidoreductase SoxD: A9404_12905.
  (Z)-But-2-ene-1,2,3-tricarboxylate <=> (2S,3R)-3-Hydroxybutane-1,2,3-tricarboxylate. (2S,3R)-3-Hydroxybutane-1,2,3-tricarboxylate <=> (Z)-But-2-ene-1,2,3-tricarboxylate + H2O (R04425, EC 4.2.1.99). Catalysed by aconitate hydratase 2 / 2-methylisocitrate dehydratase: A9404_02855.
  Acetylene <=> Ethylene. Acetylene + Reduced ferredoxin + 2 H+ + ATP + H2O <=> Ethylene + Oxidized ferredoxin + ADP + Orthophosphate (R05496, EC 1.18.6.1). Catalysed by nitrogenase molybdenum-iron protein alpha chain: A9404_01620; nitrogenase iron protein NifH: A9404_01625; nitrogenase molybdenum-iron protein beta chain: A9404_01615.
  Glycolate <=> Glyoxylate. Glycolate + Oxygen <=> Glyoxylate + Hydrogen peroxide (R00475, EC 1.1.3.15). Catalysed by glycolate dehydrogenase iron-sulfur subunit: A9404_10845.
  Glycolate <=> Glyoxylate. Glycolate + Acceptor <=> Glyoxylate + Reduced acceptor (R00476, EC 1.1.99.14). Catalysed by glycolate dehydrogenase iron-sulfur subunit: A9404_10845.
  Pyruvate <=> Phosphoenolpyruvate. ATP + Pyruvate <=> ADP + Phosphoenolpyruvate (R00200, EC 2.7.1.40). Catalysed by pyruvate kinase: A9404_05270, A9404_07165.
  Pyruvate <=> Acetyl-CoA. Pyruvate + CoA + NAD+ <=> Acetyl-CoA + CO2 + NADH + H+ (R00209, EC 1.2.1.104). Catalysed by pyruvate dehydrogenase E1 component: A9404_03270; dihydrolipoyl dehydrogenase: A9404_03280; pyruvate dehydrogenase E2 component (dihydrolipoyllysine-residue acetyltransferase): A9404_03275.
  Succinate semialdehyde <=> Succinate. Succinate semialdehyde + NAD+ + H2O <=> Succinate + NADH + H+ (R00713, EC 1.2.1.16). Catalysed by succinate-semialdehyde dehydrogenase / glutarate-semialdehyde dehydrogenase: A9404_05390, gabD.
  Succinate semialdehyde <=> Succinate. Succinate semialdehyde + NADP+ + H2O <=> Succinate + NADPH + H+ (R00714, EC 1.2.1.16, 1.2.1.79). Catalysed by succinate-semialdehyde dehydrogenase / glutarate-semialdehyde dehydrogenase: A9404_05390, gabD.
  L-Glutamate <=> L-Glutamine. 2 L-Glutamate + NADP+ <=> L-Glutamine + 2-Oxoglutarate + NADPH + H+ (R00114, EC 1.4.1.13). Catalysed by glutamate synthase (NADPH) large chain: A9404_07595; glutamate synthase (NADPH) small chain: A9404_06735.
  2-Oxoglutarate <=> Succinyl-CoA. 2-Oxoglutarate + CoA + NAD+ <=> Succinyl-CoA + CO2 + NADH + H+ (R08549, EC 1.2.1.105). Catalysed by dihydrolipoyl dehydrogenase: A9404_03280.
  4-Aminobutanoate <=> Succinate semialdehyde. 4-Aminobutanoate + 2-Oxoglutarate <=> Succinate semialdehyde + L-Glutamate (R01648, EC 2.6.1.19). Catalysed by 4-aminobutyrate aminotransferase: A9404_08900.
  L-Glutamate <=> L-Glutamyl-tRNA(Glu). tRNA(Glu) + L-Glutamate + ATP <=> L-Glutamyl-tRNA(Glu) + Diphosphate + AMP (R05578, EC 6.1.1.17). Catalysed by glutamyl-tRNA synthetase: A9404_04530.
  L-Glutamyl-tRNA(Glu) <=> (S)-4-Amino-5-oxopentanoate. L-Glutamyl-tRNA(Glu) + NADPH + H+ <=> (S)-4-Amino-5-oxopentanoate + tRNA(Glu) + NADP+ (R04109, EC 1.2.1.70). Catalysed by glutamyl-tRNA reductase: A9404_02750.
  (S)-4-Amino-5-oxopentanoate <=> 5-Aminolevulinate. 5-Aminolevulinate <=> (S)-4-Amino-5-oxopentanoate (R02272, EC 5.4.3.8). Catalysed by glutamate-1-semialdehyde 2,1-aminomutase: A9404_05860, A9404_08965.
  5-Aminolevulinate <=> Porphobilinogen. 2 5-Aminolevulinate <=> Porphobilinogen + 2 H2O (R00036, EC 4.2.1.24). Catalysed by porphobilinogen synthase: A9404_04125.
  Porphobilinogen <=> Hydroxymethylbilane. 4 Porphobilinogen + H2O <=> Hydroxymethylbilane + 4 Ammonia (R00084, EC 2.5.1.61). Catalysed by hydroxymethylbilane synthase: A9404_09295.
  Hydroxymethylbilane <=> Uroporphyrinogen III. Hydroxymethylbilane <=> Uroporphyrinogen III + H2O (R03165, EC 4.2.1.75). Catalysed by uroporphyrinogen-III synthase: A9404_00160, A9404_09300.
  Uroporphyrinogen III <=> Precorrin 2. 2 S-Adenosyl-L-methionine + Uroporphyrinogen III <=> 2 S-Adenosyl-L-homocysteine + Precorrin 2 (R03194, EC 2.1.1.107). Catalysed by uroporphyrin-III C-methyltransferase / precorrin-2 dehydrogenase / sirohydrochlorin ferrochelatase: A9404_00165; uroporphyrin-III C-methyltransferase: A9404_09305.
  Precorrin 2 <=> Sirohydrochlorin. Precorrin 2 + NAD+ <=> Sirohydrochlorin + NADH + H+ (R03947, EC 1.3.1.76). Catalysed by uroporphyrin-III C-methyltransferase / precorrin-2 dehydrogenase / sirohydrochlorin ferrochelatase: A9404_00165.
  3-Phospho-D-glycerate <=> 3-Phosphonooxypyruvate. 3-Phospho-D-glycerate + NAD+ <=> 3-Phosphonooxypyruvate + NADH + H+ (R01513, EC 1.1.1.95). Catalysed by D-3-phosphoglycerate dehydrogenase / 2-oxoglutarate reductase: A9404_04665.
  D-Fructose 6-phosphate <=> D-Erythrose 4-phosphate. D-Fructose 6-phosphate + Orthophosphate <=> Acetyl phosphate + D-Erythrose 4-phosphate + H2O (R00761, EC 4.1.2.22). Catalysed by xylulose-5-phosphate/fructose-6-phosphate phosphoketolase: A9404_05275.
  D-Fructose 6-phosphate <=> D-Fructose 1,6-bisphosphate. Diphosphate + D-Fructose 6-phosphate <=> Orthophosphate + D-Fructose 1,6-bisphosphate (R00764, EC 2.7.1.90). Catalysed by ATP-dependent phosphofructokinase / diphosphate-dependent phosphofructokinase: A9404_07330.
  D-Ribose 5-phosphate <=> 5-Phospho-alpha-D-ribose 1-diphosphate. ATP + D-Ribose 5-phosphate <=> AMP + 5-Phospho-alpha-D-ribose 1-diphosphate (R01049, EC 2.7.6.1). Catalysed by ribose-phosphate pyrophosphokinase: A9404_03090.
  D-Lysine <=> 6-Amino-2-oxohexanoate. D-Lysine + 2-Oxo acid <=> 6-Amino-2-oxohexanoate + D-Amino acid (R02851, EC 2.6.1.21). Catalysed by D-alanine transaminase: A9404_05990.
  L-Serine <=> O-Acetyl-L-serine. L-Serine + Acetyl-CoA <=> O-Acetyl-L-serine + CoA (R00586, EC 2.3.1.30). Catalysed by serine O-acetyltransferase: A9404_01545, A9404_09420.
  L-Serine <=> 5,10-Methylenetetrahydromethanopterin. L-Serine + 5,6,7,8-Tetrahydromethanopterin <=> 5,10-Methylenetetrahydromethanopterin + Glycine + H2O (R09099, EC 2.1.2.1). Catalysed by glycine hydroxymethyltransferase: glyA.
  2-Phospho-D-glycerate <=> 3-Phospho-D-glycerate (R01518, EC 5.4.2.12). Catalysed by 2,3-bisphosphoglycerate-independent phosphoglycerate mutase: A9404_07680.
  alpha-D-Glucose 6-phosphate <=> beta-D-Fructose 6-phosphate (R02740, EC 5.3.1.9). Catalysed by glucose-6-phosphate isomerase: A9404_01275.
  3-Fumarylpyruvate <=> Fumarate + Pyruvate. 3-Fumarylpyruvate + H2O <=> Fumarate + Pyruvate (R01085, EC 3.7.1.20). Catalysed by fumarylpyruvate hydrolase: A9404_01460.
  Formate <=> CO2. Formate + NAD+ <=> H+ + CO2 + NADH (R00519, EC 1.17.1.9). Catalysed by formate dehydrogenase major subunit: A9404_02180; formate dehydrogenase iron-sulfur subunit: A9404_02175; formate dehydrogenase subunit delta: A9404_02190; formate dehydrogenase subunit gamma: A9404_02170.
  S-(Hydroxymethyl)glutathione <=> S-Formylglutathione. S-(Hydroxymethyl)glutathione + NAD+ <=> S-Formylglutathione + NADH + H+ (R06983, EC 1.1.1.284). Catalysed by S-(hydroxymethyl)glutathione dehydrogenase / alcohol dehydrogenase: A9404_02205.
  S-Formylglutathione <=> Formate. S-Formylglutathione + H2O <=> Formate + Glutathione (R00527, EC 3.1.2.12). Catalysed by S-formylglutathione hydrolase: A9404_02200.
  Toluene <=> 3-Cresol. Toluene + Oxygen + NADPH + H+ <=> 3-Cresol + NADP+ + H2O (R03562, EC 1.14.13.-). Catalysed by toluene monooxygenase system ferredoxin subunit: A9404_01470.
  Toluene <=> 4-Cresol. Toluene + NADH + H+ + Oxygen <=> 4-Cresol + NAD+ + H2O (R05666, EC 1.14.13.236). Catalysed by toluene monooxygenase system ferredoxin subunit: A9404_01470.
  L-Aspartate 4-semialdehyde <=> (2S,4S)-4-Hydroxy-2,3,4,5-tetrahydrodipicolinate. L-Aspartate 4-semialdehyde + Pyruvate <=> (2S,4S)-4-Hydroxy-2,3,4,5-tetrahydrodipicolinate + H2O (R10147, EC 4.3.3.7). Catalysed by 4-hydroxy-tetrahydrodipicolinate synthase: A9404_03205.
  Xanthine <=> Urate. Xanthine + NAD+ + H2O <=> Urate + NADH + H+ (R02103, EC 1.17.1.4). Catalysed by xanthine dehydrogenase small subunit: A9404_00820; xanthine dehydrogenase large subunit: A9404_00815.
  5-Hydroxyisourate <=> 5-Hydroxy-2-oxo-4-ureido-2,5-dihydro-1H-imidazole-5-carboxylate. 5-Hydroxyisourate + H2O <=> 5-Hydroxy-2-oxo-4-ureido-2,5-dihydro-1H-imidazole-5-carboxylate (R06601, EC 3.5.2.17). Catalysed by 5-hydroxyisourate hydrolase: A9404_00800.
  5-Hydroxy-2-oxo-4-ureido-2,5-dihydro-1H-imidazole-5-carboxylate <=> (S)-Allantoin. 5-Hydroxy-2-oxo-4-ureido-2,5-dihydro-1H-imidazole-5-carboxylate <=> (S)-Allantoin + CO2 (R06604, EC 4.1.1.97). Catalysed by 2-oxo-4-hydroxy-4-carboxy-5-ureidoimidazoline decarboxylase: A9404_00805.
  (S)-Allantoin <=> Allantoate. (S)-Allantoin + H2O <=> Allantoate (R02425, EC 3.5.2.5). Catalysed by allantoinase: A9404_00845.
  Allantoate <=> (S)-Ureidoglycolate + Urea. Allantoate + H2O <=> (S)-Ureidoglycolate + Urea (R02422, EC 3.5.3.4). Catalysed by allantoicase: A9404_00850.
  Ammonia <=> L-Glutamine. ATP + L-Glutamate + Ammonia <=> ADP + Orthophosphate + L-Glutamine (R00253, EC 6.3.1.2). Catalysed by glutamine synthetase: A9404_07825, A9404_08270, A9404_08895, A9404_08940.
  Acrylic acid <=> Acrylamide. Acrylic acid + Ammonia <=> Acrylamide + H2O (R05551, EC 3.5.1.4). Catalysed by amidase: amiE (A9404_04845).
  3'-Phosphoadenylyl sulfate <=> Adenylyl sulfate. 3'-Phosphoadenylyl sulfate + H2O <=> Adenylyl sulfate + Orthophosphate (R00508, EC 3.1.3.7). Catalysed by 3'(2'), 5'-bisphosphate nucleotidase: A9404_09755.
  O-Succinyl-L-homoserine + Hydrogen sulfide <=> L-Homocysteine + Succinate (R01288, EC 2.5.1.-). Catalysed by O-succinylhomoserine sulfhydrylase: A9404_02925.
  Hydrogen sulfide <=> Polysulfide. n Hydrogen sulfide + n Quinone <=> Polysulfide + n Hydroquinone (R10152, EC 1.8.5.4). Catalysed by sulfide:quinone oxidoreductase: A9404_02540, A9404_12970.
  Sulfur <=> Hydrogen sulfide + Sulfite. 4 Sulfur + 4 H2O + Oxygen <=> 2 Hydrogen sulfide + 2 Sulfite (R07365, EC 1.13.11.55). Catalysed by sulfur oxygenase/reductase: A9404_02545.
  Nitrogen <=> Ammonia. 16 ATP + Nitrogen + 8 Reduced ferredoxin + 8 H+ + 16 H2O <=> 16 Orthophosphate + 16 ADP + 8 Oxidized ferredoxin + 2 Ammonia + Hydrogen (R05185, EC 1.18.6.1). Catalysed by nitrogenase molybdenum-iron protein alpha chain: A9404_01620; nitrogenase iron protein NifH: A9404_01625; nitrogenase molybdenum-iron protein beta chain: A9404_01615.
  Thiosulfate <=> Sulfite. Thiosulfate + Cyanide ion <=> Sulfite + Thiocyanate (R01931, EC 2.8.1.1). Catalysed by thiosulfate/3-mercaptopyruvate sulfurtransferase: A9404_03330, A9404_06620, A9404_08500, A9404_11335.
  D-Glucose 1-phosphate <=> UDP-glucose. UTP + D-Glucose 1-phosphate <=> Diphosphate + UDP-glucose (R00289, EC 2.7.7.9). Catalysed by UTP--glucose-1-phosphate uridylyltransferase: A9404_01025.
  UDP-glucose <=> UDP-glucuronate. UDP-glucose + H2O + 2 NAD+ <=> UDP-glucuronate + 2 NADH + 2 H+ (R00286, EC 1.1.1.22). Catalysed by UDPglucose 6-dehydrogenase: A9404_05845.
  Ethanol <=> Acetaldehyde. Ethanol + NADP+ <=> Acetaldehyde + NADPH + H+ (R00746, EC 1.1.1.2). Catalysed by alcohol dehydrogenase (NADP+): A9404_01395; alcohol/geraniol dehydrogenase (NADP+): A9404_00985.
  Ethanol <=> Acetaldehyde. Ethanol + NAD+ <=> Acetaldehyde + NADH + H+ (R00754, EC 1.1.1.1). Catalysed by S-(hydroxymethyl)glutathione dehydrogenase / alcohol dehydrogenase: A9404_02205.
  D-Fructose <=> D-Fructose 1-phosphate. ATP + D-Fructose <=> ADP + D-Fructose 1-phosphate (R00866, EC 2.7.1.3). Catalysed by ketohexokinase: A9404_09215.
  D-Fructose 1-phosphate <=> Glycerone phosphate. D-Fructose 1-phosphate <=> Glycerone phosphate + D-Glyceraldehyde (R02568, EC 4.1.2.13). Catalysed by fructose-bisphosphate aldolase, class II: A9404_07160.
  beta-D-Glucose <=> beta-D-Glucose 6-phosphate. ATP + beta-D-Glucose <=> ADP + beta-D-Glucose 6-phosphate (R01600, EC 2.7.1.2). Catalysed by glucokinase: A9404_05870.
  alpha-D-Glucose <=> alpha-D-Glucose 6-phosphate. ATP + alpha-D-Glucose <=> ADP + alpha-D-Glucose 6-phosphate (R01786, EC 2.7.1.2). Catalysed by glucokinase: A9404_05870.
  D-Glucose 1-phosphate <=> alpha-D-Glucose 6-phosphate (R00959, EC 5.4.2.2). Catalysed by phosphoglucomutase: A9404_06405.
  Pyridoxine <=> Pyridoxal. Pyridoxine + NADP+ <=> Pyridoxal + NADPH + H+ (R01708, EC 1.1.1.65). Catalysed by pyridoxine 4-dehydrogenase: A9404_12395.
  Pyridoxamine <=> Pyridoxal. Pyridoxamine + H2O + Oxygen <=> Pyridoxal + Ammonia + Hydrogen peroxide (R01710, EC 1.4.3.5). Catalysed by pyridoxamine 5'-phosphate oxidase: A9404_09260.
  Pyridoxine <=> Pyridoxal. Pyridoxine + Oxygen <=> Pyridoxal + Hydrogen peroxide (R01711, EC 1.4.3.5). Catalysed by pyridoxamine 5'-phosphate oxidase: A9404_09260.
  L-Homoserine <=> O-Phospho-L-homoserine. ATP + L-Homoserine <=> ADP + O-Phospho-L-homoserine (R01771, EC 2.7.1.39). Catalysed by homoserine kinase type II: A9404_05815.
  O-Phospho-L-homoserine <=> L-Threonine. O-Phospho-L-homoserine + H2O <=> L-Threonine + Orthophosphate (R01466, EC 4.2.3.1). Catalysed by threonine synthase: A9404_03945.
  L-Homoserine <=> L-Aspartate 4-semialdehyde. L-Homoserine + NAD+ <=> L-Aspartate 4-semialdehyde + NADH + H+ (R01773, EC 1.1.1.3). Catalysed by homoserine dehydrogenase: A9404_03870.
  L-Homoserine <=> L-Aspartate 4-semialdehyde. L-Homoserine + NADP+ <=> L-Aspartate 4-semialdehyde + NADPH + H+ (R01775, EC 1.1.1.3). Catalysed by homoserine dehydrogenase: A9404_03870.
  L-Homoserine <=> O-Succinyl-L-homoserine. Succinyl-CoA + L-Homoserine <=> CoA + O-Succinyl-L-homoserine (R01777, EC 2.3.1.46). Catalysed by homoserine O-acetyltransferase/O-succinyltransferase: A9404_04835, A9404_06670.
  6-Hydroxyhexanoic acid <=> Adipate semialdehyde. 6-Hydroxyhexanoic acid + NADP+ <=> Adipate semialdehyde + NADPH + H+ (R05231, EC 1.1.1.2). Catalysed by alcohol dehydrogenase (NADP+): A9404_01395.
  N-Succinyl-LL-2,6-diaminoheptanedioate <=> LL-2,6-Diaminoheptanedioate. N-Succinyl-LL-2,6-diaminoheptanedioate + H2O <=> Succinate + LL-2,6-Diaminoheptanedioate (R02734, EC 3.5.1.18). Catalysed by succinyl-diaminopimelate desuccinylase: A9404_08240.
  LL-2,6-Diaminoheptanedioate <=> meso-2,6-Diaminoheptanedioate (R02735, EC 5.1.1.7). Catalysed by diaminopimelate epimerase: A9404_11685.
  meso-2,6-Diaminoheptanedioate <=> L-Lysine. meso-2,6-Diaminoheptanedioate <=> L-Lysine + CO2 (R00451, EC 4.1.1.20). Catalysed by diaminopimelate decarboxylase: A9404_09370, A9404_12550.
  2-Carboxy-2,5-dihydro-5-oxofuran-2-acetate <=> 2-Oxo-2,3-dihydrofuran-5-acetate. 2-Carboxy-2,5-dihydro-5-oxofuran-2-acetate <=> 2-Oxo-2,3-dihydrofuran-5-acetate + CO2 (R03470, EC 4.1.1.44). Catalysed by 4-carboxymuconolactone decarboxylase: A9404_09245.
  Geraniol <=> Geranial. Geraniol + NADP+ <=> Geranial + NADPH + H+ (R03581, EC 1.1.1.183). Catalysed by alcohol/geraniol dehydrogenase (NADP+): A9404_00985.
  O-Phospho-L-serine <=> 3-Phosphonooxypyruvate. O-Phospho-L-serine + 2-Oxoglutarate <=> 3-Phosphonooxypyruvate + L-Glutamate (R04173, EC 2.6.1.52). Catalysed by phosphoserine aminotransferase: A9404_04670, A9404_06960.
  2,3,4,5-Tetrahydrodipicolinate <=> (2S,4S)-4-Hydroxy-2,3,4,5-tetrahydrodipicolinate. 2,3,4,5-Tetrahydrodipicolinate + NAD+ + H2O <=> (2S,4S)-4-Hydroxy-2,3,4,5-tetrahydrodipicolinate + NADH + H+ (R04198, EC 1.17.1.8). Catalysed by 4-hydroxy-tetrahydrodipicolinate reductase: A9404_03325.
  2,3,4,5-Tetrahydrodipicolinate <=> (2S,4S)-4-Hydroxy-2,3,4,5-tetrahydrodipicolinate. 2,3,4,5-Tetrahydrodipicolinate + NADP+ + H2O <=> (2S,4S)-4-Hydroxy-2,3,4,5-tetrahydrodipicolinate + NADPH + H+ (R04199, EC 1.17.1.8). Catalysed by 4-hydroxy-tetrahydrodipicolinate reductase: A9404_03325.
  2,3,4,5-Tetrahydrodipicolinate <=> N-Succinyl-2-L-amino-6-oxoheptanedioate. Succinyl-CoA + 2,3,4,5-Tetrahydrodipicolinate + H2O <=> CoA + N-Succinyl-2-L-amino-6-oxoheptanedioate (R04365, EC 2.3.1.117). Catalysed by 2,3,4,5-tetrahydropyridine-2,6-dicarboxylate N-succinyltransferase: A9404_07515.
  N-Succinyl-LL-2,6-diaminoheptanedioate <=> N-Succinyl-2-L-amino-6-oxoheptanedioate. N-Succinyl-LL-2,6-diaminoheptanedioate + 2-Oxoglutarate <=> N-Succinyl-2-L-amino-6-oxoheptanedioate + L-Glutamate (R04475, EC 2.6.1.17). Catalysed by acetylornithine/N-succinyldiaminopimelate aminotransferase: A9404_04700; N-succinyldiaminopimelate aminotransferase: A9404_07505.
  Chloroacetic acid <=> Glycolate. Chloroacetic acid + H2O <=> Glycolate + Hydrochloric acid (R05287, EC 3.8.1.2). Catalysed by 2-haloacid dehalogenase: A9404_03580.
  trans-3-Chloro-2-propene-1-ol <=> trans-3-Chloroallyl aldehyde. trans-3-Chloro-2-propene-1-ol + NAD+ <=> trans-3-Chloroallyl aldehyde + NADH + H+ (R05233, EC 1.1.1.1). Catalysed by S-(hydroxymethyl)glutathione dehydrogenase / alcohol dehydrogenase: A9404_02205.
  cis-3-Chloro-2-propene-1-ol <=> cis-3-Chloroallyl aldehyde. cis-3-Chloro-2-propene-1-ol + NAD+ <=> cis-3-Chloroallyl aldehyde + NADH + H+ (R05234, EC 1.1.1.1). Catalysed by S-(hydroxymethyl)glutathione dehydrogenase / alcohol dehydrogenase: A9404_02205.
  Phenylpropanoate <=> cis-3-(Carboxy-ethyl)-3,5-cyclo-hexadiene-1,2-diol. Phenylpropanoate + Oxygen + NADH + H+ <=> cis-3-(Carboxy-ethyl)-3,5-cyclo-hexadiene-1,2-diol + NAD+ (R06782, EC 1.14.12.19). Catalysed by 3-phenylpropionate/trans-cinnamate dioxygenase ferredoxin component: A9404_02060.
  Urea-1-carboxylate <=> CO2. Urea-1-carboxylate + H2O <=> 2 CO2 + 2 Ammonia (R00005, EC 3.5.1.54). Catalysed by allophanate hydrolase: A9404_00125.
  1-Hydroxymethylnaphthalene <=> 1-Naphthaldehyde. 1-Hydroxymethylnaphthalene + NAD+ <=> 1-Naphthaldehyde + NADH + H+ (R06917, EC 1.1.1.1). Catalysed by S-(hydroxymethyl)glutathione dehydrogenase / alcohol dehydrogenase: A9404_02205.
  (2-Naphthyl)methanol <=> 2-Naphthaldehyde. (2-Naphthyl)methanol + NAD+ <=> 2-Naphthaldehyde + NADH + H+ (R06927, EC 1.1.1.1). Catalysed by S-(hydroxymethyl)glutathione dehydrogenase / alcohol dehydrogenase: A9404_02205.
  2-Phenylacetamide <=> Phenylacetic acid. 2-Phenylacetamide + H2O <=> Phenylacetic acid + Ammonia (R02540, EC 3.5.1.4). Catalysed by amidase: amiE.
  Benzamide <=> Benzoate. Benzamide + H2O <=> Benzoate + Ammonia (R05590, EC 3.5.1.4). Catalysed by amidase: amiE.
  Trinitrotoluene <=> 4-Hydroxylamino-2,6-dinitrotoluene. Trinitrotoluene + 2 NADPH + 2 H+ <=> 4-Hydroxylamino-2,6-dinitrotoluene + 2 NADP+ + H2O (R08014, EC 1.-.-.-). Catalysed by N-ethylmaleimide reductase: A9404_03370.
  Trinitrotoluene <=> 4-Hydroxylamino-2,6-dinitrotoluene. Trinitrotoluene + 2 NADH + 2 H+ <=> 4-Hydroxylamino-2,6-dinitrotoluene + 2 NAD+ + H2O (R08017, EC 1.-.-.-). Catalysed by N-ethylmaleimide reductase: A9404_03370.
  Trinitrotoluene <=> 2-Hydroxylamino-4,6-dinitrotoluene. Trinitrotoluene + 2 NADH + 2 H+ <=> 2-Hydroxylamino-4,6-dinitrotoluene + 2 NAD+ + H2O (R08042, EC 1.-.-.-). Catalysed by N-ethylmaleimide reductase: A9404_03370.
  Nerol <=> cis-Citral. Nerol + NADP+ <=> cis-Citral + NADPH + H+ (R08083, EC 1.1.1.183). Catalysed by alcohol/geraniol dehydrogenase (NADP+): A9404_00985.
  Methanesulfonic acid <=> Sulfite. Methanesulfonic acid + NADH + H+ + Oxygen <=> Formaldehyde + NAD+ + Sulfite + H2O (R09513, EC 1.14.13.111). Catalysed by toluene monooxygenase system ferredoxin subunit: A9404_01470.
  Oxamate <=> Ammonia + Oxalate. Oxamate + H2O <=> Oxalate + Ammonia (R11617, EC 3.5.1.126). Catalysed by oxamate amidohydrolase: A9404_03930.
  Guanidine <=> Carboxyguanidine. ATP + Guanidine + HCO3- <=> ADP + Orthophosphate + Carboxyguanidine (R13626, EC 6.3.4.26). Catalysed by urea/guanidine carboxylase: A9404_00120, A9404_08250.
  Carboxyguanidine <=> Urea-1-carboxylate. Carboxyguanidine + H2O <=> Urea-1-carboxylate + Ammonia (R13628, EC 3.5.1.140). Catalysed by carboxyguanidine deiminase: A9404_08260; carboxyguanidine deiminase: A9404_08255.

[Other genes on the map]
  A9404_01755: ferredoxin [K04755]

The pathway described above: Microbial metabolism in diverse environments - Halothiobacillus diazotrophicus
KEGG pathway haz01120
Class: Pathway map

[Modules complete in this genome]
  Ectoine biosynthesis, aspartate => ectoine (M00033)
  Pentose phosphate pathway (Pentose phosphate cycle) (M00004)
  Pentose phosphate pathway, oxidative phase, glucose-6P => ribulose-5P (M00006)
  Pentose phosphate pathway, non-oxidative phase, fructose-6P => ribose-5P (M00007)
  Assimilatory nitrate reduction, nitrate => ammonia (M00531)
  Sulfur oxidation, SOX system, thiosulfate => sulfate (M00595)
  Reductive pentose phosphate cycle (Calvin cycle) (M00165)
  Nitrogen fixation, nitrogen => ammonia (M00175)
